Phenylalanine, tyrosine and tryptophan biosynthesis in Streptococcus gallolyticus (strain UCN34)
Subsystem of Path2Models BMID000000142042, a genome-scale metabolic model of Streptococcus gallolyticus (strain UCN34). It holds 29 reactions and 20 genes.
The model assigns no subsystems; reactions are grouped by the KEGG pathway of their KEGG reaction, so a group may be only a fragment of its pathway. Arrows are two-way because the pipeline did not curate directions.

1. L-serine hydro-lyase [adding 1-C-(indol-3-yl)glycerol 3-phosphate; L-tryptophan and glyceraldehyde-3-phosphate-forming], EC 4.2.1.20
   H2O + D-glyceraldehyde 3-phosphate + L-tryptophan zwitterion <=> L-serine + (1S,2R)-1-C-(indol-3-yl)glycerol 3-phosphate(2-)  (intracellular)
   Genes: GALLO_0588 or GALLO_0589

2. (1S,2R)-1-C-(indol-3-yl)glycerol 3-phosphate D-glyceraldehyde-3-phosphate-lyase, EC 4.1.2.8, 4.2.1.20
   indole + D-glyceraldehyde 3-phosphate <=> (1S,2R)-1-C-(indol-3-yl)glycerol 3-phosphate(2-)  (intracellular)
   Genes: GALLO_0589

3. 1-(2-Carboxyphenylamino)-1-deoxy-D-ribulose-5-phosphate carboxy-lyase(cyclizing), EC 4.1.1.48
   H(+) + 1-(2-carboxylatophenylamino)-1-deoxy-D-ribulose 5-phosphate(3-) <=> CO(2) + H2O + (1S,2R)-1-C-(indol-3-yl)glycerol 3-phosphate(2-)  (intracellular)
   Genes: GALLO_0586

4. prephenate hydro-lyase (decarboxylating; phenylpyruvate-forming), EC 1.3.1.12, 4.2.1.51, 4.2.1.91
   H(+) + prephenate <=> CO(2) + H2O + keto-phenylpyruvate  (intracellular)
   Genes: GALLO_1431

5. L-arogenate hydro-lyase (decarboxylating; L-phenylalanine-forming), EC 4.2.1.51, 4.2.1.91
   H(+) + L-arogenate(1-) <=> CO(2) + H2O + L-phenylalanine  (intracellular)
   Genes: GALLO_1431

6. Prephenate:NAD+ oxidoreductase(decarboxylating), EC 1.3.1.12, 1.3.1.43, 1.3.1.52
   prephenate + NAD(+) <=> NADH(2-) + CO(2) + 3-(4-hydroxyphenyl)pyruvate  (intracellular)
   Genes: GALLO_1352

7. L-tyrosine:2-oxoglutarate aminotransferase, EC 2.6.1.1, 2.6.1.5, 2.6.1.57, 2.6.1.9
   2-oxoglutarate + L-tyrosine zwitterion <=> 3-(4-hydroxyphenyl)pyruvate + L-glutamate  (intracellular)
   Genes: GALLO_0847 or GALLO_1473

8. Prephenate:NADP+ oxidoreductase(decarboxylating), EC 1.3.1.13, 1.3.1.43
   CO(2) + 3-(4-hydroxyphenyl)pyruvate + NADPH <=> NADP(+) + prephenate  (intracellular)
   Genes: GALLO_1352

9. Shikimate:NADP+ 3-oxidoreductase, EC 1.1.1.25, 1.1.1.282
   H(+) + NADPH + 3-Dehydroshikimate <=> NADP(+) + shikimate  (intracellular)
   Genes: GALLO_1355

10. ATP:shikimate 3-phosphotransferase, EC 2.7.1.71
   H(+) + 3-phosphoshikimate + ADP <=> ATP + shikimate  (intracellular)
   Genes: GALLO_1432

11. Shikimate:pyrroloquinoline-quinone 3-oxidoreductase, EC 1.1.5.8, 1.1.99.25
   3-Dehydroshikimate + pyrroloquinoline quinol(3-) <=> pyrroloquinoline quinone + shikimate  (intracellular)
   Genes: GALLO_1355

12. shikimate:NAD+ 3-oxidoreductase, EC 1.1.1.-, 1.1.1.25, 1.1.1.282
   H(+) + NADH(2-) + 3-Dehydroshikimate <=> shikimate + NAD(+)  (intracellular)
   Genes: GALLO_1355

13. L-phenylalanine:NAD+ oxidoreductase (deaminating), EC 1.4.1.20, 1.4.1.9
   H2O + NAD(+) + L-phenylalanine <=> H(+) + NADH(2-) + NH4(+) + keto-phenylpyruvate  (intracellular)
   Genes: GALLO_0847 or GALLO_1473

14. chorismate pyruvate-lyase (amino-accepting; anthranilate-forming), EC 4.1.3.27
   H(+) + anthranilate + H2O + pyruvate <=> NH4(+) + chorismate(2-)  (intracellular)
   Genes: GALLO_0583 or GALLO_0584

15. 5-O-(1-Carboxyvinyl)-3-phosphoshikimate phosphate-lyase (chorismate-forming), EC 4.2.3.5
   chorismate(2-) + phosphate <=> 5-O-(1-carboxylatovinyl)-3-phosphonatoshikimate  (intracellular)
   Genes: GALLO_1353

16. Phosphoenolpyruvate:3-phosphoshikimate 5-O-(1-carboxyvinyl)-transferase, EC 2.5.1.19
   3-phosphoshikimate + phosphoenolpyruvate <=> 5-O-(1-carboxylatovinyl)-3-phosphonatoshikimate + phosphate  (intracellular)
   Genes: GALLO_1433

17. Chorismate pyruvate-lyase (amino-accepting), EC 4.1.3.27
   H(+) + anthranilate + pyruvate + L-glutamate <=> chorismate(2-) + L-glutamine zwitterion  (intracellular)
   Genes: GALLO_0583 or GALLO_0584

18. Chorismate pyruvatemutase, EC 5.4.99.5
   chorismate(2-) <=> prephenate  (intracellular)
   Genes: GALLO_1481

19. L-Phenylalanine:oxygen oxidoreductase (deaminating), EC 1.4.3.2
   H2O + dioxygen + L-phenylalanine <=> NH4(+) + keto-phenylpyruvate + hydrogen peroxide  (intracellular)
   Genes: GALLO_0847 or GALLO_1473

20. L-Tyrosine:oxygen oxidoreductase (deaminating), EC 1.4.3.2
   H(+) + H2O + dioxygen + L-tyrosine zwitterion <=> H(+) + NH4(+) + 3-(4-hydroxyphenyl)pyruvate + hydrogen peroxide  (intracellular)
   Genes: GALLO_0847 or GALLO_1473

21. L-tyrosine:pyruvate aminotransferase, EC 2.6.1.58
   pyruvate + L-tyrosine zwitterion <=> 3-(4-hydroxyphenyl)pyruvate + L-alanine zwitterion  (intracellular)
   Genes: GALLO_0847 or GALLO_1473

22. L-phenylalanine:pyruvate aminotransferase, EC 2.6.1.58
   pyruvate + L-phenylalanine <=> keto-phenylpyruvate + L-alanine zwitterion  (intracellular)
   Genes: GALLO_0847 or GALLO_1473

23. L-Phenylalanine:2-oxoglutarate aminotransferase, EC 2.6.1.1, 2.6.1.24, 2.6.1.42, 2.6.1.5, 2.6.1.57, 2.6.1.58, 2.6.1.60, 2.6.1.7, 2.6.1.9
   2-oxoglutarate + L-phenylalanine <=> keto-phenylpyruvate + L-glutamate  (intracellular)
   Genes: GALLO_0847 or GALLO_1473

24. L-serine hydro-lyase (adding indole; L-tryptophan-forming), EC 4.2.1.122, 4.2.1.20
   H2O + L-tryptophan zwitterion <=> indole + L-serine  (intracellular)
   Genes: GALLO_0588 or GALLO_0589

25. Phosphoenolpyruvate:D-erythrose-4-phosphate C-(1-carboxyvinyl)transferase (phosphate hydrolysing, 2-carboxy-2-oxoethyl-forming), EC 2.5.1.54, 4.1.2.15
   H2O + D-erythrose 4-phosphate(2-) + phosphoenolpyruvate <=> 7-phospho-2-dehydro-3-deoxy-D-arabino-heptonate + phosphate  (intracellular)
   Genes: GALLO_1888 or GALLO_1889

26. 2-Dehydro-3-deoxy-D-arabino-heptonate 7-phosphate phosphate-lyase (cyclyzing), EC 4.2.3.4, 4.6.1.3
   (-)-3-dehydroquinate + phosphate <=> 7-phospho-2-dehydro-3-deoxy-D-arabino-heptonate  (intracellular)
   Genes: GALLO_1354

27. N-(5-Phospho-D-ribosyl)anthranilate:pyrophosphate phosphoribosyl-transferase, EC 2.4.2.18
   anthranilate + 5-phosphoribosyl diphosphate <=> diphosphate(3-) + N-(5-phosphonato-beta-D-ribosyl)anthranilate  (intracellular)
   Genes: GALLO_0585

28. N-(5-Phospho-beta-D-ribosyl)anthranilate ketol-isomerase, EC 5.3.1.24
   N-(5-phosphonato-beta-D-ribosyl)anthranilate <=> 1-(2-carboxylatophenylamino)-1-deoxy-D-ribulose 5-phosphate(3-)  (intracellular)
   Genes: GALLO_0587

29. 3-Dehydroquinate hydro-lyase, EC 4.2.1.10
   H2O + 3-Dehydroshikimate <=> (-)-3-dehydroquinate  (intracellular)
   Genes: GALLO_1356

Genes: GALLO_0588, GALLO_0589, GALLO_0847, GALLO_1473, GALLO_1888, GALLO_1889, GALLO_1353, GALLO_0586, GALLO_0587, GALLO_0585, GALLO_0583, GALLO_0584, GALLO_1481, GALLO_1431, GALLO_1352, GALLO_1433, GALLO_1432, GALLO_1355, GALLO_1356, GALLO_1354